# Biosynthesis of unsaturated fatty acids - Yersinia pseudotuberculosis MD67
KEGG pathway ypu01040
Organism: Yersinia pseudotuberculosis MD67 (Prokaryotes > Bacteria > Enterobacteria > Yersinia)
Genes are placed on KEGG's reference pathway by orthology. The organism may not use every step.
Class: Metabolism > Lipid metabolism

Reactions
- Palmitoyl-CoA => Hexadecanoic acid. Palmitoyl-CoA + H2O <=> CoA + Hexadecanoic acid (R01274, EC 3.1.2.2, 3.1.2.20, 3.1.2.-). Catalysed by acyl-CoA thioesterase I: BZ21_274; acyl-CoA thioesterase II: tesB (BZ21_219); acyl-CoA thioesterase: BZ21_1400.
